One subsystem of combined_model (LewisLabUCSD/celegans_reconciliation), a genome-scale metabolic model of an organism or community that the file does not name: 8 reactions and 9 genes.

1. 3-Hydroxypropionyl-CoA hydro-lyase
   H2O + Propenoyl-CoA ⇌ 3-Hydroxypropionyl-CoA  (mitochondrion)
   Genes: (ech-6 or ech-7) or (T08B2.7 or ech-1) or ech-3

2. 3-Hydroxypropionyl-CoA hydrolase
   H2O + 3-Hydroxypropionyl-CoA → CoA + H+ + 3-Hydroxypropanoate  (mitochondrion)
   Genes: F09F7.4

3. 3-hydroxypropionate dehydrogenase
   NAD+ + 3-Hydroxypropanoate ⇌ NADH + H+ + Malonate semialdehyde  (mitochondrion)
   Genes: unknown gene

4. 3-Oxopropanoate:NAD+ oxidoreductase (decarboxylating, CoA-acetylating)
   CoA + NAD+ + Malonate semialdehyde → Acetyl-CoA + CO2 + NADH  (mitochondrion)
   Genes: alh-8

5. 3-Oxopropanoate:NADP+ oxidoreductase (decarboxylating, CoA-acetylating)
   CoA + NADP+ + Malonate semialdehyde → Acetyl-CoA + CO2 + NADPH  (mitochondrion)
   Genes: alh-8

6. beta-alanine:2-oxoglutarate aminotransferase
   2-Oxoglutarate + beta-Alanine ⇌ L-Glutamate + Malonate semialdehyde  (mitochondrion)
   Genes: gta-1

7. L-aspartate 1-carboxy-lyase (beta-alanine-forming)
   H+ + L-Aspartate → CO2 + beta-Alanine  (cytosol)
   Genes: unc-25

8. L-aspartate 1-carboxy-lyase (beta-alanine-forming)
   H+ + L-Aspartate → CO2 + beta-Alanine  (mitochondrion)
   Genes: unc-25

Genes: alh-8, gta-1, ech-6, ech-7, T08B2.7, ech-1, ech-3, unc-25, F09F7.4

Subsystem: beta-Alanine metabolism